pyrimidine deoxyribonucleotides dephosphorylation in an organism or community that the file does not name
Subsystem of akk_GCF_000020225.1 (Zhangjyfree/fast-mic-manuscript), a genome-scale metabolic model of an organism or community that the file does not name. It holds 17 reactions and 2 genes.

1. NAD+ phosphohydrolase (rxn00076_c0), EC 3.6.1.23, 3.6.1.9
   H2O + NAD → 2 H+ + AMP + Nicotinamide ribonucleotide  (cytosol)
   Genes: NC_010655_1_576 or NC_010655_1_591

2. FAD nucleotidohydrolase (rxn00121_c0), EC 3.6.1.23, 3.6.1.9
   H2O + FAD → 2 H+ + AMP + FMN  (cytosol)
   Genes: NC_010655_1_576 or NC_010655_1_591

3. UDP-glucose glucophosphohydrolase (rxn00212_c0), EC 3.6.1.23, 3.6.1.9
   H2O + UDP-glucose → 2 H+ + UMP + Glucose-1-phosphate  (cytosol)
   Genes: NC_010655_1_576 or NC_010655_1_591

4. GTP diphosphohydrolase (diphosphate-forming) (rxn00301_c0), EC 3.6.1.23, 3.6.1.9
   H2O + GTP → PPi + 2 H+ + GMP  (cytosol)
   Genes: NC_010655_1_576 or NC_010655_1_591

5. 3'-phosphoadenylyl-sulfate sulfohydrolase (rxn00359_c0), EC 3.6.1.23, 3.6.1.9
   H2O + 3-phosphoadenylylsulfate → 2 H+ + Adenosine 3-5-bisphosphate + Sulfate  (cytosol)
   Genes: NC_010655_1_576 or NC_010655_1_591

6. Uridine triphosphate pyrophosphohydrolase (rxn00463_c0), EC 3.6.1.23, 3.6.1.9
   H2O + UTP → PPi + 2 H+ + UMP  (cytosol)
   Genes: NC_010655_1_576 or NC_010655_1_591

7. Inosine 5'-triphosphate pyrophosphohydrolase (rxn00514_c0), EC 3.6.1.23, 3.6.1.9
   H2O + ITP → PPi + 2 H+ + IMP  (cytosol)
   Genes: NC_010655_1_576 or NC_010655_1_591

8. dCDP nucleotidohydrolase (rxn01221_c0), EC 3.6.1.9, 3.6.1.12, 3.6.1.65
   H2O + dCDP → Phosphate + 2 H+ + dCMP  (cytosol)
   Genes: NC_010655_1_576 or NC_010655_1_591

9. dCTP nucleotidohydrolase (rxn01222_c0), EC 3.6.1.9, 3.6.1.12, 3.6.1.65
   H2O + dCTP → PPi + 2 H+ + dCMP  (cytosol)
   Genes: NC_010655_1_576 or NC_010655_1_591

10. 2'-Deoxyguanosine 5'-triphosphate diphosphohydrolase (rxn01351_c0), EC 3.6.1.23, 3.6.1.9
   H2O + dGTP → PPi + 2 H+ + dGMP  (cytosol)
   Genes: NC_010655_1_576 or NC_010655_1_591

11. dUTP nucleotidohydrolase (rxn01519_c0), EC 3.6.1.23, 3.6.1.9
   H2O + dUTP → PPi + 2 H+ + dUMP  (cytosol)
   Genes: NC_010655_1_576 or NC_010655_1_591

12. XTP pyrophosphohydrolase (rxn01962_c0), EC 3.6.1.23, 3.6.1.9
   H2O + XTP → PPi + 2 H+ + XMP  (cytosol)
   Genes: NC_010655_1_576 or NC_010655_1_591

13. Deamino-NAD+ nucleotidohydrolase (rxn02154_c0), EC 3.6.1.23, 3.6.1.9
   H2O + Deamido-NAD → 2 H+ + AMP + Nicotinate ribonucleotide  (cytosol)
   Genes: NC_010655_1_576 or NC_010655_1_591

14. Dephospho-CoA nucleotidohydrolase (rxn02176_c0), EC 3.6.1.23, 3.6.1.9
   H2O + Dephospho-CoA → 2 H+ + AMP + Phosphopantetheine  (cytosol)
   Genes: NC_010655_1_576 or NC_010655_1_591

15. 2'-Deoxyinosine-5'-triphosphate pyrophosphohydrolase (rxn02518_c0), EC 3.6.1.23, 3.6.1.9
   H2O + dITP → PPi + 2 H+ + dIMP  (cytosol)
   Genes: NC_010655_1_576 or NC_010655_1_591

16. Dinucleotide nucleotidohydrolase (rxn05763_c0), EC 3.6.1.23, 3.6.1.9
   H2O + Dinucleotide → 2 Mononucleotide  (cytosol)
   Genes: NC_010655_1_576 or NC_010655_1_591

17. inosine triphosphate pyrophosphatase (rxn11771_c0), EC 3.6.1.23, 3.6.1.9
   H2O + 6-Thioinosine-5'-triphosphate → PPi + H+ + 6-Thioinosine 5'-monophosphate  (cytosol)
   Genes: NC_010655_1_576 or NC_010655_1_591

Genes: NC_010655_1_576, NC_010655_1_591